Pathway: Lipoic acid metabolism - Burkholderia pseudomallei 1026b
KEGG pathway bpz00785
Organism: Burkholderia pseudomallei 1026b (Prokaryotes > Bacteria > Betaproteobacteria > Burkholderia)
Derived from the reference map by orthology, which does not show that the pathway is active here.
Only part of this genome's gene assignments is listed here.
Class: Metabolism > Metabolism of cofactors and vitamins

Pyruvate oxidation, pyruvate => acetyl-CoA (module M00307, complete in this genome)
(1) Pyruvate + Thiamin diphosphate => 2-(alpha-Hydroxyethyl)thiamine diphosphate. Pyruvate + Thiamin diphosphate <=> 2-(alpha-Hydroxyethyl)thiamine diphosphate + CO2 (R00014, EC 1.2.4.1). Catalysed by pyruvate dehydrogenase E1 component: aceE (BP1026B_I1028), BP1026B_II1830.
(2) 2-(alpha-Hydroxyethyl)thiamine diphosphate + Enzyme N6-(lipoyl)lysine <=> [Dihydrolipoyllysine-residue acetyltransferase] S-acetyldihydrolipoyllysine + Thiamin diphosphate (R03270, EC 1.2.4.1). Catalysed by pyruvate dehydrogenase E1 component: aceE, BP1026B_II1830.
(3) [Dihydrolipoyllysine-residue acetyltransferase] S-acetyldihydrolipoyllysine => Acetyl-CoA + Enzyme N6-(dihydrolipoyl)lysine. Acetyl-CoA + Enzyme N6-(dihydrolipoyl)lysine <=> CoA + [Dihydrolipoyllysine-residue acetyltransferase] S-acetyldihydrolipoyllysine (R02569, EC 2.3.1.12). Catalysed by pyruvate dehydrogenase E2 component (dihydrolipoyllysine-residue acetyltransferase): pdhB (BP1026B_I1029).
  Alternative to steps 1-3: Pyruvate => Acetyl-CoA. Pyruvate + CoA + NAD+ <=> Acetyl-CoA + CO2 + NADH + H+ (R00209, EC 1.2.1.104). Catalysed by pyruvate dehydrogenase E1 component: aceE, BP1026B_II1830; dihydrolipoyl dehydrogenase: BP1026B_I1030, odhL (BP1026B_I1873), lpdV (BP1026B_II2445); pyruvate dehydrogenase E2 component (dihydrolipoyllysine-residue acetyltransferase): pdhB.
(4) Enzyme N6-(dihydrolipoyl)lysine <=> Enzyme N6-(lipoyl)lysine. Enzyme N6-(dihydrolipoyl)lysine + NAD+ <=> Enzyme N6-(lipoyl)lysine + NADH + H+ (R07618, EC 1.8.1.4). Catalysed by dihydrolipoyl dehydrogenase: BP1026B_I1030, odhL, lpdV.

Lipoic acid biosynthesis, plants and bacteria, octanoyl-ACP => dihydrolipoyl-E2/H (module M00881, complete in this genome)
(1) Octanoyl-[acp] => [Lipoyl-carrier protein E2]-N6-octanoyl-L-lysine. Octanoyl-[acp] + Lipoyl-carrier protein E2 <=> [Lipoyl-carrier protein E2]-N6-octanoyl-L-lysine + Acyl-carrier protein (R12427, EC 2.3.1.181). Catalysed by lipoyl(octanoyl) transferase: lipB (BP1026B_I3093).
(2) [Lipoyl-carrier protein E2]-N6-octanoyl-L-lysine => Enzyme N6-(dihydrolipoyl)lysine. [Lipoyl-carrier protein E2]-N6-octanoyl-L-lysine + [Fe-S] cluster scaffold protein carrying a [4Fe-4S]2+ cluster + 2 S-Adenosyl-L-methionine + 2 Reduced [2Fe-2S] ferredoxin + 8 H+ <=> Enzyme N6-(dihydrolipoyl)lysine + [Fe-S] cluster scaffold protein + 2 Hydrogen sulfide + 4 Fe2+ + 2 L-Methionine + 2 5'-Deoxyadenosine + 2 Oxidized [2Fe-2S] ferredoxin (R12423, EC 2.8.1.8). Catalysed by lipoyl synthase: lipA (BP1026B_I3092).
(3) From the substrate of step 1: Octanoyl-[acp] => [Glycine cleavage system H]-N6-octanoyl-L-lysine. Octanoyl-[acp] + Glycine cleavage system H <=> [Glycine cleavage system H]-N6-octanoyl-L-lysine + Acyl-carrier protein (R12428, EC 2.3.1.181). Catalysed by lipoyl(octanoyl) transferase: lipB.
(4) [Glycine cleavage system H]-N6-octanoyl-L-lysine => Dihydrolipoylprotein. [Glycine cleavage system H]-N6-octanoyl-L-lysine + [Fe-S] cluster scaffold protein carrying a [4Fe-4S]2+ cluster + 2 S-Adenosyl-L-methionine + 2 Reduced [2Fe-2S] ferredoxin + 8 H+ <=> Dihydrolipoylprotein + [Fe-S] cluster scaffold protein + 2 Hydrogen sulfide + 4 Fe2+ + 2 L-Methionine + 2 5'-Deoxyadenosine + 2 Oxidized [2Fe-2S] ferredoxin (R12424, EC 2.8.1.8). Catalysed by lipoyl synthase: lipA.

Glycine cleavage system (module M00621, complete in this genome)
(1) Glycine + Lipoylprotein <=> [Protein]-S8-aminomethyldihydrolipoyllysine + CO2 (R03425, EC 1.4.4.2). Catalysed by glycine cleavage system P protein (glycine dehydrogenase): gcvP (BP1026B_I3650).
(2) [Protein]-S8-aminomethyldihydrolipoyllysine + Tetrahydrofolate <=> Dihydrolipoylprotein + 5,10-Methylenetetrahydrofolate + Ammonia (R04125, EC 2.1.2.10). Catalysed by glycine cleavage system T protein (aminomethyltransferase): gcvT (BP1026B_I3647).
(3) Dihydrolipoylprotein <=> Lipoylprotein. Dihydrolipoylprotein + NAD+ <=> Lipoylprotein + NADH + H+ (R03815, EC 1.8.1.4). Catalysed by dihydrolipoyl dehydrogenase: BP1026B_I1030, odhL, lpdV.
(4) From the substrate of step 2: Glycine + Tetrahydrofolate => Ammonia + 5,10-Methylenetetrahydrofolate. Glycine + Tetrahydrofolate + NAD+ <=> 5,10-Methylenetetrahydrofolate + Ammonia + CO2 + NADH + H+ (R01221, EC 1.4.1.27). Catalysed by glycine cleavage system P protein (glycine dehydrogenase): gcvP; dihydrolipoyl dehydrogenase: BP1026B_I1030, odhL, lpdV; glycine cleavage system T protein (aminomethyltransferase): gcvT; glycine cleavage system H protein: gcvH (BP1026B_I3648).

Further reactions
  Links Enzyme N6-(dihydrolipoyl)lysine + 2-Methylpropanoyl-CoA and [Dihydrolipoyllysine-residue (2-methylpropanoyl)transferase] S-(2-methylpropanoyl)dihydrolipoyllysine. 2-Methylpropanoyl-CoA + Enzyme N6-(dihydrolipoyl)lysine <=> CoA + [Dihydrolipoyllysine-residue (2-methylpropanoyl)transferase] S-(2-methylpropanoyl)dihydrolipoyllysine (R02662, EC 2.3.1.168). Catalysed by 2-oxoisovalerate dehydrogenase E2 component (dihydrolipoyl transacylase): bkdB (BP1026B_II2446).
  Links Enzyme N6-(dihydrolipoyl)lysine + (S)-2-Methylbutanoyl-CoA and [Dihydrolipoyllysine-residue (2-methylpropanoyl)transferase] S-(2-methylbutanoyl)dihydrolipoyllysine. (S)-2-Methylbutanoyl-CoA + Enzyme N6-(dihydrolipoyl)lysine <=> CoA + [Dihydrolipoyllysine-residue (2-methylpropanoyl)transferase] S-(2-methylbutanoyl)dihydrolipoyllysine (R03174, EC 2.3.1.168). Catalysed by 2-oxoisovalerate dehydrogenase E2 component (dihydrolipoyl transacylase): bkdB.
  Links Enzyme N6-(dihydrolipoyl)lysine + 3-Methylbutanoyl-CoA and [Dihydrolipoyllysine-residue (2-methylpropanoyl)transferase] S-(3-methylbutanoyl)dihydrolipoyllysine. 3-Methylbutanoyl-CoA + Enzyme N6-(dihydrolipoyl)lysine <=> CoA + [Dihydrolipoyllysine-residue (2-methylpropanoyl)transferase] S-(3-methylbutanoyl)dihydrolipoyllysine (R04097, EC 2.3.1.168). Catalysed by 2-oxoisovalerate dehydrogenase E2 component (dihydrolipoyl transacylase): bkdB.
  2-Oxoglutarate + Thiamin diphosphate => 3-Carboxy-1-hydroxypropyl-ThPP. 2-Oxoglutarate + Thiamin diphosphate <=> 3-Carboxy-1-hydroxypropyl-ThPP + CO2 (R00621, EC 1.2.4.2). Catalysed by 2-oxoglutarate dehydrogenase E1 component: sucA (BP1026B_I1875).
  3-Carboxy-1-hydroxypropyl-ThPP + Enzyme N6-(lipoyl)lysine <=> [Dihydrolipoyllysine-residue succinyltransferase] S-succinyldihydrolipoyllysine + Thiamin diphosphate (R03316, EC 1.2.4.2). Catalysed by 2-oxoglutarate dehydrogenase E1 component: sucA.
  Links Thiamin diphosphate + 3-Methyl-2-oxobutanoic acid and 2-Methyl-1-hydroxypropyl-ThPP. 3-Methyl-2-oxobutanoic acid + Thiamin diphosphate <=> 2-Methyl-1-hydroxypropyl-ThPP + CO2 (R07599, EC 1.2.4.4). Catalysed by 2-oxoisovalerate dehydrogenase E1 component subunit alpha: bkdA1 (BP1026B_II2449); 2-oxoisovalerate dehydrogenase E1 component subunit beta: bkdA2 (BP1026B_II2447).
  Links 2-Methyl-1-hydroxypropyl-ThPP + Enzyme N6-(lipoyl)lysine and Thiamin diphosphate + [Dihydrolipoyllysine-residue (2-methylpropanoyl)transferase] S-(2-methylpropanoyl)dihydrolipoyllysine. 2-Methyl-1-hydroxypropyl-ThPP + Enzyme N6-(lipoyl)lysine <=> [Dihydrolipoyllysine-residue (2-methylpropanoyl)transferase] S-(2-methylpropanoyl)dihydrolipoyllysine + Thiamin diphosphate (R07600, EC 1.2.4.4). Catalysed by 2-oxoisovalerate dehydrogenase E1 component subunit alpha: bkdA1; 2-oxoisovalerate dehydrogenase E1 component subunit beta: bkdA2.
  Links Thiamin diphosphate + 4-Methyl-2-oxopentanoate and 3-Methyl-1-hydroxybutyl-ThPP. 4-Methyl-2-oxopentanoate + Thiamin diphosphate <=> 3-Methyl-1-hydroxybutyl-ThPP + CO2 (R07601, EC 1.2.4.4). Catalysed by 2-oxoisovalerate dehydrogenase E1 component subunit alpha: bkdA1; 2-oxoisovalerate dehydrogenase E1 component subunit beta: bkdA2.
  Links 3-Methyl-1-hydroxybutyl-ThPP + Enzyme N6-(lipoyl)lysine and Thiamin diphosphate + [Dihydrolipoyllysine-residue (2-methylpropanoyl)transferase] S-(3-methylbutanoyl)dihydrolipoyllysine. 3-Methyl-1-hydroxybutyl-ThPP + Enzyme N6-(lipoyl)lysine <=> [Dihydrolipoyllysine-residue (2-methylpropanoyl)transferase] S-(3-methylbutanoyl)dihydrolipoyllysine + Thiamin diphosphate (R07602, EC 1.2.4.4). Catalysed by 2-oxoisovalerate dehydrogenase E1 component subunit alpha: bkdA1; 2-oxoisovalerate dehydrogenase E1 component subunit beta: bkdA2.
  Links Thiamin diphosphate + (S)-3-Methyl-2-oxopentanoic acid and 2-Methyl-1-hydroxybutyl-ThPP. (S)-3-Methyl-2-oxopentanoic acid + Thiamin diphosphate <=> 2-Methyl-1-hydroxybutyl-ThPP + CO2 (R07603, EC 1.2.4.4). Catalysed by 2-oxoisovalerate dehydrogenase E1 component subunit alpha: bkdA1; 2-oxoisovalerate dehydrogenase E1 component subunit beta: bkdA2.
  Links 2-Methyl-1-hydroxybutyl-ThPP + Enzyme N6-(lipoyl)lysine and Thiamin diphosphate + [Dihydrolipoyllysine-residue (2-methylpropanoyl)transferase] S-(2-methylbutanoyl)dihydrolipoyllysine. 2-Methyl-1-hydroxybutyl-ThPP + Enzyme N6-(lipoyl)lysine <=> [Dihydrolipoyllysine-residue (2-methylpropanoyl)transferase] S-(2-methylbutanoyl)dihydrolipoyllysine + Thiamin diphosphate (R07604, EC 1.2.4.4). Catalysed by 2-oxoisovalerate dehydrogenase E1 component subunit alpha: bkdA1; 2-oxoisovalerate dehydrogenase E1 component subunit beta: bkdA2.
  [Dihydrolipoyllysine-residue succinyltransferase] S-glutaryldihydrolipoyllysine => Enzyme N6-(dihydrolipoyl)lysine + Glutaryl-CoA. Glutaryl-CoA + Enzyme N6-(dihydrolipoyl)lysine <=> CoA + [Dihydrolipoyllysine-residue succinyltransferase] S-glutaryldihydrolipoyllysine (R02571, EC 2.3.1.61). Catalysed by 2-oxoglutarate dehydrogenase E2 component (dihydrolipoamide succinyltransferase): sucB (BP1026B_I1874).
  [Dihydrolipoyllysine-residue succinyltransferase] S-succinyldihydrolipoyllysine => Succinyl-CoA + Enzyme N6-(dihydrolipoyl)lysine. Succinyl-CoA + Enzyme N6-(dihydrolipoyl)lysine <=> CoA + [Dihydrolipoyllysine-residue succinyltransferase] S-succinyldihydrolipoyllysine (R02570, EC 2.3.1.61). Catalysed by 2-oxoglutarate dehydrogenase E2 component (dihydrolipoamide succinyltransferase): sucB.

Modules complete in this genome
  Glycine cleavage system (M00621)
  Pyruvate oxidation, pyruvate => acetyl-CoA (M00307)
  Lipoic acid biosynthesis, plants and bacteria, octanoyl-ACP => dihydrolipoyl-E2/H (M00881)
